Methylglyoxal Metabolism in Escherichia coli (genome 562.33466)
Subsystem of BiGGr 562_33466, a genome-scale metabolic model of Escherichia coli (genome 562.33466). It holds 9 reactions and 11 genes.
The model file names no subsystems; reactions are grouped by the subsystem or pathway that their identifiers have in BiGG, VMH, KEGG or MetaCyc, so a group may be only a fragment of its pathway.

1. methylglyoxal synthase (MGSA), EC 4.2.3.3
   glycerone phosphate(2-) -> methylglyoxal + phosphate  (cytosol)
   Genes: DIPFPMMO_03587
   Rhea 17937

2. lactoylglutathione lyase (LGTHL), EC 4.4.1.5
   glutathionate(1-) + methylglyoxal -> (R)-S-lactoylglutathionate(1-)  (cytosol)
   Genes: DIPFPMMO_04262
   Rhea 19069

3. hydroxyacylglutathione hydrolase (GLYOX), EC 3.1.2.6
   H2O + (R)-S-lactoylglutathionate(1-) -> glutathionate(1-) + hydron + (R)-lactate  (cytosol)
   Genes: DIPFPMMO_02783
   Rhea 25245

4. aldose reductase (methylglyoxal) (ALR2), EC 1.1.1, 1.1.1.-
   hydron + methylglyoxal + NADPH(4-) -> hydroxyacetone + NADP(3-)  (cytosol)
   Genes: DIPFPMMO_01140 or DIPFPMMO_02778 or DIPFPMMO_04400 or DIPFPMMO_01131 or DIPFPMMO_02872
   Rhea 27986

5. L-Lactaldehyde:NADP+ 1-oxidoreductase (LALDO3), EC 1.1.1.283, 1.2.1.49
   hydron + methylglyoxal + NADPH(4-) -> (S)-lactaldehyde + NADP(3-)  (cytosol)
   Rhea 21748

6. D-Lactaldehyde:NAD+ 1-oxidoreductase (LALDO2x), EC 1.1.1.78, 1.1.1.79
   hydron + methylglyoxal + NADH(2-) -> (R)-lactaldehyde + NAD(1-)  (cytosol)
   Genes: DIPFPMMO_02108
   Rhea 24528

7. aldose reductase (methylglyoxal) (nadh) (ALR2x)
   hydron + methylglyoxal + NADH(2-) -> hydroxyacetone + NAD(1-)  (cytosol)
   Genes: DIPFPMMO_04389
   Rhea 35615

8. glyoxalase III (GLYOX3), EC 4.2.1.130
   H2O + methylglyoxal -> hydron + (R)-lactate  (cytosol)
   Genes: DIPFPMMO_00030
   Rhea 27754

9. Aminoacetone:oxygen oxidoreductase(deaminating)(flavin-containing) (AACTOOR), EC 1.4.3.21, 1.4.3.4, 1.4.3.6
   ammonioacetone + H2O + dioxygen -> hydrogen peroxide + methylglyoxal + ammonium  (cytosol)
   Rhea 28186

Genes: DIPFPMMO_03587, DIPFPMMO_04262, DIPFPMMO_00030, DIPFPMMO_02783, DIPFPMMO_01140, DIPFPMMO_02778, DIPFPMMO_04400, DIPFPMMO_01131, DIPFPMMO_02872, DIPFPMMO_02108, DIPFPMMO_04389